AGORA2 Clostridioides difficile 70 100 2010: Butanoate metabolism
Organism: Clostridioides difficile 70 100 2010
17 reactions and 29 genes.

reaction | equation | compartment | EC | gene rule | PMID
4HBNOX: 4-Hydroxybutanoate:NAD+ oxidoreductase | 4-Hydroxybutanoate + NAD+ <=> H+ + NADH + Succinic semialdehyde | cytosol | 1.1.1.61 | HMPREF9945_RS01940 or KNZ77_RS11475 | -
SSALxr: succinate-semialdehyde dehydrogenase (NAD), reversible | H2O + NAD+ + Succinic semialdehyde <=> 2 H+ + NADH + Succinate | cytosol | 1.2.1.16, 1.2.1.24 | - | -
SSALyr: succinate-semialdehyde dehydrogenase (NADP), reversible | H2O + NADP+ + Succinic semialdehyde <=> 2 H+ + NADPH + Succinate | cytosol | 1.2.1.16 | - | -
ACTNDH: acetoin dehydrogenase complex | (R)-Acetoin + CoA + NAD+ <=> Acetaldehyde + Acetyl-CoA + H+ + NADH | cytosol | 2.3.1.190 | HMPREF9945_RS13560 and HMPREF9945_RS13555 and HMPREF9945_RS13550 and HMPREF9945_RS13565 | -
ACCOAT: acetyl-CoA: 4-hydroxybutanoate CoA transferase | 4-Hydroxybutanoate + Acetyl-CoA <=> 4-Hydroxybutyryl-CoA + Acetate | cytosol | 2.8.3.- | HMPREF9945_RS01935 | -
3HBCD: 3-hydroxybutyryl-CoA dehydratase | 4-Hydroxybutyryl-CoA <=> 3-Butenoyl-CoA + H2O | cytosol | 4.2.1.55 | HMPREF9945_RS01925 | -
3BTCOAI: Vinylacetyl-CoA delta3-delta2-isomerase | 3-Butenoyl-CoA <=> crotonoyl-CoA(4-) | cytosol | 5.3.3.3 | HMPREF9945_RS01925 | -
ACOAD1i: acyl-CoA dehydrogenase (butanoyl-CoA) | crotonoyl-CoA(4-) + H+ + NADH => Butanoyl-CoA + NAD+ | cytosol | - | HMPREF9945_RS08630 or KNZ77_RS05235 or HMPREF9945_RS07760 or HMPREF9945_RS15550 | -
BCOAACT: butyrate---acetoacetate CoA-transferase | Acetoacetate + Butanoyl-CoA <=> Acetoacetyl-CoA + Butyrate | cytosol | 2.8.3.9 | HMPREF9945_RS00225 or HMPREF9945_RS00220 | -
PHPB2i: acetoacetyl-CoA reductase reversible | Acetoacetyl-CoA + H+ + NADPH => (S)-3-hydroxybutanoyl-CoA(4-) + NADP+ | cytosol | - | (KNZ77_RS05255 or HMPREF9945_RS07740) or (KNZ77_RS05255 or HMPREF9945_RS07740) | -
3HBCOAE: (S)-3-Hydroxybutanoyl-coa[c] 3-epimerase | (S)-3-hydroxybutanoyl-CoA(4-) <=> (R)-3-hydroxybutanoyl-CoA(4-) | cytosol | 5.1.2.3 | - | -
BUTKr: Butyrate kinase, reversible | ATP + Butyrate <=> ADP + Butanoyl phosphate | cytosol | 2.7.2.7 | HMPREF9945_RS01730 or buk or HMPREF9945_RS15985 or WP_003420702.1 or WP_004454724.1 or HMPREF9945_RS01490 | -
PBUTT: Phosphate butyryltransferase (EC 2.3.1.19) | Butanoyl-CoA + phosphate <=> Butanoyl phosphate + CoA | cytosol | 2.3.1.19 | HMPREF9945_RS10045 or HMPREF9945_RS01495 or HMPREF9945_RS15990 | -
BTCOADH: Conversion of crotonoyl-CoA to butyryl-CoA by Bcd-Etf complex | crotonoyl-CoA(4-) + Oxidized ferredoxin + 2 H+ + 2 NADH <=> Butanoyl-CoA + Reduced ferredoxin + 2 NAD+ | cytosol | - | - | -
FDNADOX_H: Ferredoxin:NAD oxidoreductase, generating a proton motive force | Reduced ferredoxin [cytosol] + NAD+ [cytosol] <=> Oxidized ferredoxin [cytosol] + H+ [extracellular space] + NADH [cytosol] | several | 1.18.1.3 | - | -
BDH: (R)-3-Hydroxybutanoate:NAD+ oxidoreductase | (R)-3-hydroxybutyrate + NAD+ <=> Acetoacetate + H+ + NADH | cytosol | 1.1.1.30 | HMPREF9945_RS00215 or WP_004454995.1 | -
HMGL: Hydroxymethylglutaryl-CoA lyase | Hydroxymethylglutaryl-CoA => Acetoacetate + Acetyl-CoA | cytosol | 4.1.3.4 | HMPREF9945_RS08660 or WP_021366277.1 | -

Genes: HMPREF9945_RS01925, HMPREF9945_RS01940, KNZ77_RS11475, HMPREF9945_RS01935, HMPREF9945_RS08630, KNZ77_RS05235, HMPREF9945_RS07760, HMPREF9945_RS15550, HMPREF9945_RS13560, HMPREF9945_RS13555, HMPREF9945_RS13550, HMPREF9945_RS13565, HMPREF9945_RS00225, HMPREF9945_RS00220, HMPREF9945_RS00215, WP_004454995.1, HMPREF9945_RS01730, buk, HMPREF9945_RS15985, WP_003420702.1, WP_004454724.1, HMPREF9945_RS01490, HMPREF9945_RS08660, WP_021366277.1, HMPREF9945_RS10045, HMPREF9945_RS01495, HMPREF9945_RS15990, KNZ77_RS05255, HMPREF9945_RS07740